Pyrimidine catabolism in Escherichia coli MP021017 1
Subsystem of AGORA2 Escherichia coli MP021017 1, a genome-scale metabolic model of Escherichia coli MP021017 1, version 2.01. It holds 16 reactions and 18 genes.

1. ATP:2-deoxy-5-hydroxymethylcytidine-5-diphosphate phosphotransferase (2DOHMC5DPT)
   2-Deoxy-5-hydroxymethylcytidine-5-diphosphate + ATP ⇌ 2-Deoxy-5-hydroxymethylcytidine-5-triphosphate + ADP  (cytosol)
   Genes: WP_000963837.1

2. Cytosine Deaminase (CSND), EC 3.5.4.1
   cytosine + H2O + H+ → Ammonium + uracil  (cytosol)
   Genes: ECMP0210171_RS03185 or WP_001408390.1
   Rhea 20608; KEGG R00974; MetaNetX MNXR96927

3. Pyrimidine-Nucleoside Phosphorylase (Uracil) (PYNP2r), EC 2.4.2.2, 2.4.2.3
   phosphate + Uridine ⇌ alpha-D-Ribose 1-phosphate + uracil  (cytosol)
   Genes: ECMP0210171_RS22915 or WP_000045177.1
   Rhea 24391; KEGG R01876; MetaNetX MNXR103377

4. dCTP aminohydrolase (dUMP-forming) (DCTPAH)
   dCTP + 2 H2O → dUMP + Ammonium + Diphosphate  (cytosol)
   Genes: WP_000553555.1 or ECMP0210171_RS13190
   MetaNetX MNXR93919

5. 5-Nucleotidase (dUMP) (NTD1), EC 3.1.3.5, 3.1.3.89
   dUMP + H2O → Deoxyuridine + phosphate  (cytosol)
   Genes: ECMP0210171_RS02480 or ECMP0210171_RS16835
   Rhea 29358; KEGG R02102; MetaNetX MNXR102028

6. Dihydropyrimidinase (5, 6-Dihydrouracil) (DHPM1), EC 3.5.2.2
   5,6-dihydrouracil + H2O → N-carbamoyl-beta-alaninate + H+  (cytosol)
   Genes: ECMP0210171_RS24670
   Rhea 16124; KEGG R02269; MetaNetX MNXR97432

7. Dihydropyrimidinase (Dihydrothymine) (DHPM2), EC 3.5.2.2
   5,6-dihydrothymine + H2O → 3-Ureidoisobutyrate + H+  (cytosol)
   Genes: ECMP0210171_RS24670
   MetaNetX MNXR97433

8. DUTP Diphosphatase (DUTPDP), EC 3.6.1.-, 3.6.1.23, 3.6.1.9
   dUTP + H2O → dUMP + H+ + Diphosphate  (cytosol)
   Genes: (ECMP0210171_RS21625 or WP_000976070.1) or (WP_001295291.1 or WP_001281927.1 or ECMP0210171_RS18600)
   Rhea 10251; KEGG R02100; MetaNetX MNXR97822

9. 5-Methylcytosine aminohydrolase (MCSNAH1r), EC 3.5.4.1
   5-Methylcytosine + H2O + H+ → Ammonium + Thymine  (cytosol)
   Genes: ECMP0210171_RS03185 or WP_001408390.1
   MetaNetX MNXR83288

10. Thymidine Phosphorylase (TMDPP), EC 2.4.2.2, 2.4.2.4
   phosphate + Thymidine ⇌ 2-Deoxy-D-ribose 1-phosphate + Thymine  (cytosol)
   Genes: WP_001412350.1 or ECMP0210171_RS00925
   KEGG R01570; MetaNetX MNXR104887

11. 5-Nucleotidase (UMP) (NTD2), EC 3.1.3.5
   H2O + UMP → phosphate + Uridine  (cytosol)
   Genes: ECMP0210171_RS02480
   Rhea 29362; KEGG R00963; MetaNetX MNXR102032

12. 5-Nucleotidase (dCMP) (NTD3), EC 3.1.3.5, 3.1.3.89
   dCMP + H2O → Deoxycytidine + phosphate  (cytosol)
   Genes: ECMP0210171_RS02480
   Rhea 29366; KEGG R01664; MetaNetX MNXR102033

13. Deoxycytidine Deaminase (DCYTD), EC 3.5.4.5
   Deoxycytidine + H2O + H+ → Deoxyuridine + Ammonium  (cytosol)
   Genes: (ECMP0210171_RS13190 or WP_000553555.1) or ECMP0210171_RS02265
   Rhea 13436; KEGG R02485; MetaNetX MNXR97207

14. 5-Nucleotidase (CMP) (NTD4), EC 3.1.3.5, 3.1.3.91
   CMP + H2O → Cytidine + phosphate  (cytosol)
   Genes: ECMP0210171_RS02480
   Rhea 29370; KEGG R00511; MetaNetX MNXR102034

15. Cytidine Deaminase (CYTD), EC 3.5.4.5
   Cytidine + H2O + H+ → Ammonium + Uridine  (cytosol)
   Genes: (WP_000553555.1 or ECMP0210171_RS13190) or ECMP0210171_RS02265
   Rhea 16072; KEGG R01878; MetaNetX MNXR97039

16. 5-Nucleotidase (dTMP) (NTD5), EC 3.1.3.35, 3.1.3.5, 3.1.3.89
   dTMP + H2O → phosphate + Thymidine  (cytosol)
   Genes: ECMP0210171_RS02480
   Rhea 11083; KEGG R01569; MetaNetX MNXR102035

Genes: WP_000963837.1, ECMP0210171_RS03185, WP_001408390.1, WP_000553555.1, ECMP0210171_RS13190, ECMP0210171_RS02265, ECMP0210171_RS24670, ECMP0210171_RS21625, WP_000976070.1, WP_001295291.1, WP_001281927.1, ECMP0210171_RS18600, ECMP0210171_RS02480, ECMP0210171_RS16835, ECMP0210171_RS22915, WP_000045177.1, WP_001412350.1, ECMP0210171_RS00925